A KEGG organism pathway
Organism: Cereibacter sphaeroides ATCC 17025 (Prokaryotes > Bacteria > Alphaproteobacteria > Cereibacter)
Derived from the reference map by orthology, which does not show that the pathway is active here.

Reaction sequence 1
(1) Pyruvate => (S)-2-Acetolactate. (S)-2-Acetolactate + CO2 <=> 2 Pyruvate (R00226, EC 2.2.1.6). Catalysed by acetolactate synthase I/II/III large subunit: Rsph17025_1173; acetolactate synthase I/III small subunit: Rsph17025_1172.
(2) (S)-2-Acetolactate <=> 3-Hydroxy-3-methyl-2-oxobutanoic acid (R05071, EC 1.1.1.86). Catalysed by ketol-acid reductoisomerase: Rsph17025_0651.
(3) 3-Hydroxy-3-methyl-2-oxobutanoic acid <=> (R)-2,3-Dihydroxy-3-methylbutanoate. (R)-2,3-Dihydroxy-3-methylbutanoate + NADP+ <=> 3-Hydroxy-3-methyl-2-oxobutanoic acid + NADPH + H+ (R04440, EC 1.1.1.86). Catalysed by ketol-acid reductoisomerase: Rsph17025_0651.
- Alternative to steps 2-3: (S)-2-Acetolactate => (R)-2,3-Dihydroxy-3-methylbutanoate. (R)-2,3-Dihydroxy-3-methylbutanoate + NADP+ <=> (S)-2-Acetolactate + NADPH + H+ (R04439, EC 1.1.1.86). Catalysed by ketol-acid reductoisomerase: Rsph17025_0651.
(4) (R)-2,3-Dihydroxy-3-methylbutanoate => 3-Methyl-2-oxobutanoic acid. (R)-2,3-Dihydroxy-3-methylbutanoate <=> 3-Methyl-2-oxobutanoic acid + H2O (R04441, EC 4.2.1.9). Catalysed by dihydroxy-acid dehydratase: Rsph17025_3925.
(5) 3-Methyl-2-oxobutanoic acid => L-Valine. L-Valine + 2-Oxoglutarate <=> 3-Methyl-2-oxobutanoic acid + L-Glutamate (R01214, EC 2.6.1.42). Catalysed by branched-chain amino acid aminotransferase: Rsph17025_2653, Rsph17025_2786, Rsph17025_2277.
(6) New starting compound: 2-Oxobutanoate => (S)-2-Aceto-2-hydroxybutanoate. Pyruvate + 2-Oxobutanoate <=> (S)-2-Aceto-2-hydroxybutanoate + CO2 (R08648, EC 2.2.1.6). Catalysed by acetolactate synthase I/II/III large subunit: Rsph17025_1173; acetolactate synthase I/III small subunit: Rsph17025_1172.
(7) (S)-2-Aceto-2-hydroxybutanoate <=> (R)-3-Hydroxy-3-methyl-2-oxopentanoate (R05069, EC 1.1.1.86). Catalysed by ketol-acid reductoisomerase: Rsph17025_0651.
(8) (R)-3-Hydroxy-3-methyl-2-oxopentanoate <=> (R)-2,3-Dihydroxy-3-methylpentanoate. (R)-2,3-Dihydroxy-3-methylpentanoate + NADP+ <=> (R)-3-Hydroxy-3-methyl-2-oxopentanoate + NADPH + H+ (R05068, EC 1.1.1.86). Catalysed by ketol-acid reductoisomerase: Rsph17025_0651.
(9) (R)-2,3-Dihydroxy-3-methylpentanoate => (S)-3-Methyl-2-oxopentanoic acid. (R)-2,3-Dihydroxy-3-methylpentanoate <=> (S)-3-Methyl-2-oxopentanoic acid + H2O (R05070, EC 4.2.1.9). Catalysed by dihydroxy-acid dehydratase: Rsph17025_3925.
(10) (S)-3-Methyl-2-oxopentanoic acid => L-Isoleucine. L-Isoleucine + 2-Oxoglutarate <=> (S)-3-Methyl-2-oxopentanoic acid + L-Glutamate (R02199, EC 2.6.1.42). Catalysed by branched-chain amino acid aminotransferase: Rsph17025_2653, Rsph17025_2786, Rsph17025_2277.

Reaction sequence 2
(1) 3-Methyl-2-oxobutanoic acid + Acetyl-CoA => alpha-Isopropylmalate. alpha-Isopropylmalate + CoA <=> Acetyl-CoA + 3-Methyl-2-oxobutanoic acid + H2O (R01213, EC 2.3.3.13). Catalysed by 2-isopropylmalate synthase: Rsph17025_1598, Rsph17025_2072.
(2) alpha-Isopropylmalate <=> (2R,3S)-3-Isopropylmalate. alpha-Isopropylmalate <=> 2-Isopropylmaleate + H2O (R03968, EC 4.2.1.33). Catalysed by 3-isopropylmalate/(R)-2-methylmalate dehydratase large subunit: Rsph17025_0158; 3-isopropylmalate/(R)-2-methylmalate dehydratase small subunit: Rsph17025_0159. Then: (2R,3S)-3-Isopropylmalate <=> 2-Isopropylmaleate + H2O (R04001, EC 4.2.1.33). Catalysed by 3-isopropylmalate/(R)-2-methylmalate dehydratase large subunit: Rsph17025_0158; 3-isopropylmalate/(R)-2-methylmalate dehydratase small subunit: Rsph17025_0159.
(3) (2R,3S)-3-Isopropylmalate => 4-Methyl-2-oxopentanoate. (2R,3S)-3-Isopropylmalate + NAD+ <=> (2S)-2-Isopropyl-3-oxosuccinate + NADH + H+ (R04426, EC 1.1.1.85). Catalysed by 3-isopropylmalate dehydrogenase: Rsph17025_0162. Then: 4-Methyl-2-oxopentanoate + CO2 <=> (2S)-2-Isopropyl-3-oxosuccinate (R01652). Non-enzymatic.

Reaction sequence 3 (genes listed for only part of it)
(1) Pyruvate => (R)-2-Methylmalate. Reaction R07399. No gene is listed for this step.
(2) (R)-2-Methylmalate => 2-Methylmaleate. (R)-2-Methylmalate <=> 2-Methylmaleate + H2O (R03896, EC 4.2.1.35). Catalysed by 3-isopropylmalate/(R)-2-methylmalate dehydratase large subunit: Rsph17025_0158; 3-isopropylmalate/(R)-2-methylmalate dehydratase small subunit: Rsph17025_0159.
(3) 2-Methylmaleate => D-erythro-3-Methylmalate. 2-Methylmaleate + H2O <=> D-erythro-3-Methylmalate (R03898, EC 4.2.1.35). Catalysed by 3-isopropylmalate/(R)-2-methylmalate dehydratase large subunit: Rsph17025_0158; 3-isopropylmalate/(R)-2-methylmalate dehydratase small subunit: Rsph17025_0159.
(4) D-erythro-3-Methylmalate => 2-Oxobutanoate. 2-Oxobutanoate + CO2 + NADH + H+ <=> D-erythro-3-Methylmalate + NAD+ (R00994, EC 1.1.1.85). Catalysed by 3-isopropylmalate dehydrogenase: Rsph17025_0162.

Further reactions
- L-Threonine => 2-Oxobutanoate. L-Threonine <=> 2-Oxobutanoate + Ammonia (R00996, EC 4.3.1.19). Catalysed by threonine dehydratase: Rsph17025_2244, Rsph17025_2649, Rsph17025_3175.
- L-Leucine <=> 4-Methyl-2-oxopentanoate. L-Leucine + 2-Oxoglutarate <=> 4-Methyl-2-oxopentanoate + L-Glutamate (R01090, EC 2.6.1.42). Catalysed by branched-chain amino acid aminotransferase: Rsph17025_2653, Rsph17025_2786, Rsph17025_2277.

Name of this pathway: Valine, leucine and isoleucine biosynthesis - Cereibacter sphaeroides ATCC 17025
KEGG pathway rsq00290
Class: Metabolism > Amino acid metabolism

Modules complete in this genome
- Valine/isoleucine biosynthesis, pyruvate => valine / 2-oxobutanoate => isoleucine (M00019)
- Isoleucine biosynthesis, threonine => 2-oxobutanoate => isoleucine (M00570)
- Leucine biosynthesis, 2-oxoisovalerate => 2-oxoisocaproate (M00432)
